One subsystem of Path2Models BMID000000141949, a genome-scale metabolic model of Methanocaldococcus infernus (strain DSM 11812 / JCM 15783 / ME): 1 reaction and 1 gene.
The model assigns no subsystems; reactions are grouped by the KEGG pathway of their KEGG reaction, so a group may be only a fragment of its pathway. Arrows are two-way because the pipeline did not curate directions.

1. R05976_c, EC 2.4.99.18
   Dolichyl diphosphate + MNXM9288 <=> Protein asparagine + MNXM9308  (intracellular)
   Genes: METIN_RS06110

Subsystem: Various types of N-glycan biosynthesis